Sulfur metabolism in Comamonas testosteroni CNB-2
Subsystem of AGORA 1.03 Comamonas testosteroni CNB-2, a genome-scale metabolic model of Comamonas testosteroni CNB-2. It holds 8 reactions and 14 genes.

- Menaquinol 8 + Phosphoadenosine phosphosulfate => 2 H+ + Menaquinone 8 + adenosine 3,5-bismonophosphate(4-) + Sulfite in the cytosol. Adenosine phosphosulfate reductase (Menaquinol), encoded by 688245.4.peg.3375.
- ATP + GTP + H2O + sulfate => 5-adenylyl sulfate(2-) + GDP + phosphate + Diphosphate in the cytosol. Sulfate adenyltransferase (EC 2.7.7.4), encoded by 688245.4.peg.2194 or 688245.4.peg.3376 or 688245.4.peg.3377.
- 2-Oxoglutarate + O2 + Taurine => Aminoacetaldehyde + CO2 + H+ + Sulfite + Succinate in the cytosol. Taurine dioxygenase (EC 1.14.11.17), encoded by g.2973.peg.4239 or g.2973.peg.210.
- Reduced FMN + O2 + Taurine => Aminoacetaldehyde + FMN + H2O + H+ + Sulfite in the cytosol. FMN-dependent monooxygenase taurine, encoded by g.2973.peg.2128 or g.2973.peg.2535.
- 2-Demethylmenaquinol 8 [cytosol] + Tetrathionate [extracellular space] => 2-Demethylmenaquinone 8 [cytosol] + 2 H+ [cytosol] + 2 thiosulfate(2-) [extracellular space]. Tetrathionate reductase (2-demethylmenaquinone), encoded by 688245.4.peg.2409 and 688245.4.peg.2410 and 688245.4.peg.2411.
- Menaquinol 8 [cytosol] + Tetrathionate [extracellular space] => 2 H+ [cytosol] + Menaquinone 8 [cytosol] + 2 thiosulfate(2-) [extracellular space]. Tetrathionate reductase (Menaquinol), encoded by 688245.4.peg.2409 and 688245.4.peg.2410 and 688245.4.peg.2411.
- H2O + Phosphoadenosine phosphosulfate + Reduced thioredoxin => AMP + 2 H+ + phosphate + Sulfite + Oxidized thioredoxin in the cytosol. AMP,sulfite:thioredoxin-disulfide oxidoreductase(adenosine-5-phosphosulfate-forming), encoded by g.2973.peg.2155 and unknown gene.
- H+ + NADPH + Oxidized thioredoxin <=> NADP+ + Reduced thioredoxin in the cytosol. Thioredoxin reductase (EC 1.8.1.9), encoded by g.2973.peg.2712 or g.2973.peg.929.

Genes: 688245.4.peg.3375, g.2973.peg.2155, 688245.4.peg.2194, 688245.4.peg.3376, 688245.4.peg.3377, g.2973.peg.4239, g.2973.peg.210, g.2973.peg.2128, g.2973.peg.2535, g.2973.peg.2712, g.2973.peg.929, 688245.4.peg.2409, 688245.4.peg.2410, 688245.4.peg.2411